# Sulfur cycle - Oceanotoga sp. DSM 15011
KEGG pathway ocs01320
Organism: Oceanotoga sp. DSM 15011 (Prokaryotes > Bacteria > Thermotogota > Oceanotoga)
Projected from a reference pathway through KEGG orthologs, so not all of it need apply to this organism.
Only part of this genome's gene assignments is listed here.
Class: Pathway map

## Reactions
  Hydrogen sulfide => L-Cysteine. O-Acetyl-L-serine + Hydrogen sulfide <=> L-Cysteine + Acetate (R00897, EC 2.5.1.47). Catalysed by cysteine synthase: cysK (OF820_01210).

## Modules complete in this genome
  Cysteine biosynthesis, serine => cysteine (M00021)
